# Integrated stress response (ISR) signaling pathway - Ochrobactrum sp. EEELCW01
KEGG pathway ocl04156
Organism: Ochrobactrum sp. EEELCW01 (Prokaryotes > Bacteria > Alphaproteobacteria > Ochrobactrum)
Projected from a reference pathway through KEGG orthologs, so not all of it need apply to this organism.
Only part of this genome's gene assignments is listed here.
Class: Cellular Processes > Cell growth and death

## Genes
  dnaK (GTN27_12270): molecular chaperone DnaK [K04043]
  groL (GTN27_19610): chaperonin GroEL [K04077; EC 5.6.1.7]
  GTN27_14140: gamma-glutamylcyclotransferase [K07232; EC 4.3.2.7]
